SRR9274966.asm1 (Gibbons-Lab/2021_microbiome_course_data): Tyrosine, Tryptophan, and Phenylalanine Metabolism
Organism: an organism or community that the file does not name
21 reactions and 24 genes.
The model file names no subsystems; reactions are grouped by the subsystem or pathway that their identifiers have in BiGG, VMH, KEGG or MetaCyc, so a group may be only a fragment of its pathway.

1. Aldehyde dehydrogenase  indole 3 acetaldehyde  NADP (ALDD20y), EC 1.2.1.5
   H2O + Indole 3 acetaldehyde + NADP+ => 2 H+ + Indole 3 acetate + NADPH  (cytosol)
   Genes: k141_28_146

2. 3-deoxy-D-arabino-heptulosonate 7-phosphate synthetase (DDPA), EC 2.5.1.54
   D-Erythrose 4-phosphate + H2O + Phosphoenolpyruvate => 2-Dehydro-3-deoxy-D-arabino-heptonate 7-phosphate + Phosphate  (cytosol)
   Genes: k141_64_249 or k141_64_250

3. 3-dehydroquinate synthase (DHQS), EC 4.2.3.4
   2-Dehydro-3-deoxy-D-arabino-heptonate 7-phosphate => 3-Dehydroquinate + Phosphate  (cytosol)
   Genes: k141_62_58

4. 3-dehydroquinate dehydratase, irreversible (DHQTi), EC 4.2.1.10
   3-Dehydroquinate => 3-Dehydroshikimate + H2O  (cytosol)
   Genes: k141_61_39 or k141_62_58 or k141_62_59

5. Shikimate dehydrogenase (SHK3Dr), EC 1.1.1.25, 1.1.1.282
   3-Dehydroshikimate + H+ + NADPH <=> NADP+ + Shikimate  (cytosol)
   Genes: k141_54_69 or k141_62_58

6. Shikimate kinase (SHKK), EC 2.7.1.71
   ATP + Shikimate => ADP + H+ + Shikimate 5-phosphate  (cytosol)
   Genes: k141_62_58

7. 3-phosphoshikimate 1-carboxyvinyltransferase (PSCVT), EC 2.5.1.19
   Phosphoenolpyruvate + Shikimate 5-phosphate <=> 5-O-(1-Carboxyvinyl)-3-phosphoshikimate + Phosphate  (cytosol)
   Genes: k141_57_15 or k141_62_58

8. Chorismate synthase (CHORS), EC 4.2.3.5
   5-O-(1-Carboxyvinyl)-3-phosphoshikimate => Chorismate + Phosphate  (cytosol)
   Genes: k141_62_57

9. Anthranilate synthase (ANS), EC 4.1.3.27
   Chorismate + L-Glutamine => Anthranilate + L-Glutamate + H+ + Pyruvate  (cytosol)
   Genes: k141_16_36 or k141_54_53 or (k141_16_36 and k141_54_53) or (k141_40_20 and k141_54_53)

10. Anthranilate phosphoribosyltransferase (ANPRT), EC 2.4.2.18
   Anthranilate + 5-Phospho-alpha-D-ribose 1-diphosphate => Diphosphate + N-(5-Phospho-D-ribosyl)anthranilate  (cytosol)
   Genes: k141_16_36 or k141_40_20 or k141_54_53

11. Phosphoribosylanthranilate isomerase (irreversible) (PRAIi), EC 5.3.1.24
   N-(5-Phospho-D-ribosyl)anthranilate => 1-(2-Carboxyphenylamino)-1-deoxy-D-ribulose 5-phosphate  (cytosol)
   Genes: k141_40_152

12. Indole-3-glycerol-phosphate synthase (IGPS), EC 4.1.1.48
   1-(2-Carboxyphenylamino)-1-deoxy-D-ribulose 5-phosphate + H+ => C'-(3-Indolyl)-glycerol 3-phosphate + CO2 + H2O  (cytosol)
   Genes: k141_16_36 or k141_54_122

13. Tryptophan synthase (indoleglycerol phosphate) (TRPS1), EC 4.2.1.20
   C'-(3-Indolyl)-glycerol 3-phosphate + L-Serine => Glyceraldehyde 3-phosphate + H2O + L-Tryptophan  (cytosol)
   Genes: k141_54_121 or k141_54_122 or (k141_54_121 and k141_54_122)

14. Tryptophan synthase (indoleglycerol phosphate) (TRPS3), EC 4.1.2.8, 4.2.1.20
   C'-(3-Indolyl)-glycerol 3-phosphate => Glyceraldehyde 3-phosphate + Indole  (cytosol)
   Genes: k141_54_121 or k141_54_122 or (k141_54_121 and k141_54_122)

15. Tryptophan synthase (indole) (TRPS2), EC 4.2.1.122, 4.2.1.20
   Indole + L-Serine => H2O + L-Tryptophan  (cytosol)
   Genes: k141_54_122 or (k141_54_121 and k141_54_122)

16. Phenylalanine transaminase (PHETA1), EC 2.6.1.1, 2.6.1.5, 2.6.1.57, 2.6.1.9
   2-Oxoglutarate + L-Phenylalanine <=> L-Glutamate + Phenylpyruvate  (cytosol)
   Genes: k141_16_79 or k141_28_165 or k141_38_8 or k141_54_172 or k141_54_77 or k141_61_5

17. Tyrosine transaminase (TYRTA), EC 2.6.1.1, 2.6.1.5, 2.6.1.57, 2.6.1.9
   2-Oxoglutarate + L-Tyrosine <=> 3-(4-Hydroxyphenyl)pyruvate + L-Glutamate  (cytosol)
   Genes: k141_16_79 or k141_38_8 or k141_54_172 or k141_54_77 or k141_61_5

18. Tyrosine transaminase  irreversible (TYRTAi), EC 2.6.1.1, 2.6.1.5, 2.6.1.57, 2.6.1.9
   3-(4-Hydroxyphenyl)pyruvate + L-Glutamate => 2-Oxoglutarate + L-Tyrosine  (cytosol)
   Genes: k141_28_165 or k141_61_5

19. Chorismate mutase (CHORM), EC 5.4.99.5
   Chorismate => Prephenate  (cytosol)
   Genes: k141_64_103

20. Prephenate dehydrogenase (PPND), EC 1.3.1.12
   NAD+ + Prephenate => 3-(4-Hydroxyphenyl)pyruvate + CO2 + NADH  (cytosol)
   Genes: k141_40_59 or k141_64_103

21. Prephenate dehydratase (PPNDH), EC 4.2.1.51, 4.2.1.91
   H+ + Prephenate => CO2 + H2O + Phenylpyruvate  (cytosol)
   Genes: k141_40_60